One subsystem of Gut microbiome atlas model msp_0312, a genome-scale metabolic model of Firmicutes bacterium CAG:110 (metagenomic species pangenome msp_0312): 10 reactions.
The model file names no subsystems; reactions are grouped by the subsystem or pathway that their identifiers have in BiGG, VMH, KEGG or MetaCyc, so a group may be only a fragment of its pathway.

1. Palmitoyl-CoA:oxygen 2-oxidoreductase, EC 1.3.3.6, 1.3.99.3, 1.3.99.13, 1.3.99.-
   FADH2 + (2E)-Hexadecenoyl-CoA -> FAD + Palmitoyl-CoA  (cytosol)

2. (S)-3-Hydroxybutanoyl-CoA hydro-lyase, EC 4.2.1.17
   (S)-3-Hydroxybutyryl-CoA <-> H2O + Crotonyl-CoA  (cytosol)

3. Butanoyl-CoA:oxygen 2-oxidoreductase, EC 1.3.3.6, 1.3.99.2, 1.3.99.3, 1.3.99.-
   Crotonyl-CoA + FADH2 -> FAD + Butyryl-CoA  (cytosol)

4. Octanoyl-CoA:oxygen 2-oxidoreductase, EC 1.3.3.6, 1.3.99.3, 1.3.99.13, 1.3.99.-
   FADH2 + (2E)-Octenoyl-CoA -> FAD + Octanoyl-CoA  (cytosol)

5. Lauroyl-CoA:(acceptor) 2,3-oxidoreductase, EC 1.3.3.6, 1.3.99.3, 1.3.99.13, 1.3.99.-
   FADH2 + (2E)-Dodecenoyl-CoA -> FAD + Lauroyl-CoA  (cytosol)

6. Tetradecanoyl-CoA:(acceptor) 2,3-oxidoreductase, EC 1.3.3.6, 1.3.99.3, 1.3.99.13, 1.3.99.-
   FADH2 + (2E)-Tetradecenoyl-CoA -> FAD + Myristoyl-CoA  (cytosol)

7. Hexanoyl-CoA:(acceptor) 2,3-oxidoreductase, EC 1.3.3.6, 1.3.99.2, 1.3.99.3, 1.3.99.13, 1.3.99.-
   FADH2 + (2E)-Hexenoyl-CoA -> FAD + Hexanoyl-CoA  (cytosol)

8. Decanoyl-CoA:(acceptor) 2,3-oxidoreductase, EC 1.3.3.6, 1.3.99.3, 1.3.99.13, 1.3.99.-
   FADH2 + (2E)-Decenoyl-CoA -> FAD + Decanoyl-CoA  (cytosol)

9. primary_alcohol:NAD+ oxidoreductase, EC 1.1.1.1, 1.1.1.71
   NADH + H+ + RCHO -> NAD + 1-Alcohol  (cytosol)

10. Rubredoxin:NAD+ oxidoreductase, EC 1.18.1.1, 1.18.1.4
   NAD + Reduced rubredoxin <-> NADH + H+ + Oxidized rubredoxin  (cytosol)

Subsystem: Fatty Acid Degradation